A KEGG organism pathway
Organism: Klebsiella michiganensis HKOPL1 (Prokaryotes > Bacteria > Enterobacteria > Klebsiella)
Derived from the reference map by orthology, which does not show that the pathway is active here.

Reactions:
* L-Glutamate => gamma-L-Glutamyl-L-cysteine. ATP + L-Glutamate + L-Cysteine <=> ADP + Orthophosphate + gamma-L-Glutamyl-L-cysteine (R00894, EC 6.3.2.2). Catalysed by glutamate---cysteine ligase: J415_09205; glutamate---cysteine ligase / carboxylate-amine ligase: J415_23850.
* 5-Oxoproline => L-Glutamate. ATP + 5-Oxoproline + 2 H2O <=> ADP + Orthophosphate + L-Glutamate (R00251, EC 3.5.2.9). Catalysed by 5-oxoprolinase (ATP-hydrolysing) subunit A: J415_22990; 5-oxoprolinase (ATP-hydrolysing) subunit B: J415_23000; 5-oxoprolinase (ATP-hydrolysing) subunit C: J415_22995.
* NADPH + Glutathione disulfide => NADP+ + Glutathione. 2 Glutathione + NADP+ <=> Glutathione disulfide + NADPH + H+ (R00115, EC 1.8.1.7). Catalysed by glutathione reductase (NADPH): J415_04460, J415_13190.
* Glutathione => Glutathione disulfide. Hydrogen peroxide + 2 Glutathione <=> Glutathione disulfide + 2 H2O (R00274, EC 1.11.1.9). Catalysed by glutathione peroxidase: btuE (J415_14760), J415_15715.
* Glutathione => Cys-Gly + L-Glutamate. Glutathione + H2O <=> Cys-Gly + L-Glutamate (R00494, EC 3.4.19.13). Catalysed by gamma-glutamyltranspeptidase / glutathione hydrolase: ggt (J415_04980).
* Cys-Gly => Glycine + L-Cysteine. Cys-Gly + H2O <=> L-Cysteine + Glycine (R00899, EC 3.4.11.1, 3.4.11.2, 3.4.11.23, 3.4.13.-). Catalysed by leucyl aminopeptidase: J415_00410, J415_16550; aminopeptidase N: pepN (J415_21470); dipeptidase D: J415_25960; PepB aminopeptidase: J415_10150.
* Glutathione + L-Amino acid => (5-L-Glutamyl)-L-amino acid + Cys-Gly. Glutathione + L-Amino acid <=> Cys-Gly + (5-L-Glutamyl)-L-amino acid (R01262, EC 2.3.2.2). Catalysed by gamma-glutamyltranspeptidase / glutathione hydrolase: ggt.
* Spermidine + Glutathione => Glutathionylspermidine. ATP + Glutathione + Spermidine <=> ADP + Orthophosphate + Glutathionylspermidine (R01917, EC 6.3.1.8). Catalysed by glutathionylspermidine amidase/synthetase: J415_06930.
* Glutathionylspermidine => Spermidine + Glutathione. Glutathionylspermidine + H2O <=> Glutathione + Spermidine (R01918, EC 3.5.1.78). Catalysed by glutathionylspermidine amidase/synthetase: J415_06930.
* RX + Glutathione => R-S-Glutathione. RX + Glutathione <=> Halide + R-S-Glutathione (R03522, EC 2.5.1.18). Catalysed by glutathione S-transferase: J415_01350, J415_04455, J415_11140, J415_15570, J415_22230.
* R-S-Glutathione => R-S-Cysteinylglycine + L-Glutamate. R-S-Glutathione + H2O <=> R-S-Cysteinylglycine + L-Glutamate (R03916, EC 2.3.2.2). Catalysed by gamma-glutamyltranspeptidase / glutathione hydrolase: ggt.
* R-S-Cysteinylglycine => S-Substituted L-cysteine + Glycine. R-S-Cysteinylglycine + H2O <=> S-Substituted L-cysteine + Glycine (R04951, EC 3.4.11.1, 3.4.11.2, 3.4.11.23, 3.4.13.-). Catalysed by leucyl aminopeptidase: J415_00410, J415_16550; aminopeptidase N: pepN; dipeptidase D: J415_25960; PepB aminopeptidase: J415_10150.
* Glutathione <=> Cys-Gly + 5-Oxoproline (R11861, EC 4.3.2.7). Catalysed by glutathione-specific gamma-glutamylcyclotransferase: J415_14495.
* NADP+ => NADPH. Isocitrate + NADP+ <=> 2-Oxoglutarate + CO2 + NADPH + H+ (R00267, EC 1.1.1.42). Catalysed by isocitrate dehydrogenase: J415_19980.
* NADP+ => NADPH. 6-Phospho-D-gluconate + NADP+ <=> D-Ribulose 5-phosphate + CO2 + NADPH + H+ (R01528, EC 1.1.1.44). Catalysed by 6-phosphogluconate dehydrogenase: J415_12445.
* NADP+ => NADPH. beta-D-Glucose 6-phosphate + NADP+ <=> D-Glucono-1,5-lactone 6-phosphate + NADPH + H+ (R02736, EC 1.1.1.363, 1.1.1.49). Catalysed by glucose-6-phosphate 1-dehydrogenase: J415_13765.
* L-Ornithine => Putrescine. L-Ornithine <=> Putrescine + CO2 (R00670, EC 4.1.1.17). Catalysed by ornithine decarboxylase: J415_06990.
* Putrescine => Spermidine. S-Adenosylmethioninamine + Putrescine <=> 5'-Methylthioadenosine + Spermidine (R01920, EC 2.5.1.16). Catalysed by spermidine synthase: J415_26600.
* Cadaverine => Aminopropylcadaverine. S-Adenosylmethioninamine + Cadaverine <=> 5'-Methylthioadenosine + Aminopropylcadaverine (R08359, EC 2.5.1.16). Catalysed by spermidine synthase: J415_26600.

The pathway described above: Glutathione metabolism - Klebsiella michiganensis HKOPL1
KEGG pathway koy00480
Class: Metabolism > Metabolism of other amino acids
